Pathway: Propanoate metabolism - Yersinia pseudotuberculosis PB1/+ (serotype 1B)
KEGG pathway ypb00640
Organism: Yersinia pseudotuberculosis PB1/+ (serotype 1B) (Prokaryotes > Bacteria > Enterobacteria > Yersinia)
Genes are placed on KEGG's reference pathway by orthology. The organism may not use every step.
Class: Metabolism > Carbohydrate metabolism

## Reactions
* Propenoyl-CoA <=> 3-Hydroxypropionyl-CoA. 3-Hydroxypropionyl-CoA <=> Propenoyl-CoA + H2O (R03045, EC 4.2.1.17). Catalysed by 3-hydroxyacyl-CoA dehydrogenase / enoyl-CoA hydratase / 3-hydroxybutyryl-CoA epimerase: YPTS_2733; 3-hydroxyacyl-CoA dehydrogenase / enoyl-CoA hydratase / 3-hydroxybutyryl-CoA epimerase / enoyl-CoA isomerase: YPTS_0283.
* 3-Oxopropanoate => Acetyl-CoA. 3-Oxopropanoate + CoA + NAD+ <=> Acetyl-CoA + CO2 + NADH + H+ (R00705, EC 1.2.1.18, 1.2.1.27). Catalysed by malonate-semialdehyde dehydrogenase (acetylating) / methylmalonate-semialdehyde dehydrogenase: YPTS_1126.
* 3-Oxopropanoate => Acetyl-CoA. 3-Oxopropanoate + CoA + NADP+ <=> Acetyl-CoA + CO2 + NADPH + H+ (R00706, EC 1.2.1.18). Catalysed by malonate-semialdehyde dehydrogenase (acetylating) / methylmalonate-semialdehyde dehydrogenase: YPTS_1126.
* (Z)-But-2-ene-1,2,3-tricarboxylate <=> (2S,3R)-3-Hydroxybutane-1,2,3-tricarboxylate. (2S,3R)-3-Hydroxybutane-1,2,3-tricarboxylate <=> (Z)-But-2-ene-1,2,3-tricarboxylate + H2O (R04425, EC 4.2.1.99). Catalysed by aconitate hydratase 2 / 2-methylisocitrate dehydratase: YPTS_0746; aconitate hydratase A / 2-methylisocitrate dehydratase: YPTS_2213.
* (2S,3R)-3-Hydroxybutane-1,2,3-tricarboxylate <=> Succinate. (2S,3R)-3-Hydroxybutane-1,2,3-tricarboxylate <=> Pyruvate + Succinate (R00409, EC 4.1.3.30). Catalysed by isocitrate/methylisocitrate lyase: YPTS_3842.
* Propanoyl-CoA <=> Propionyladenylate. Propionyladenylate + CoA <=> AMP + Propanoyl-CoA (R00926, EC 6.2.1.1). Catalysed by acetyl-CoA synthetase: YPTS_0332.
* Propionyladenylate <=> Propanoate. ATP + Propanoate <=> Diphosphate + Propionyladenylate (R01354, EC 6.2.1.1). Catalysed by acetyl-CoA synthetase: YPTS_0332.
* Propanoyl phosphate <=> Propanoyl-CoA. Propanoyl-CoA + Orthophosphate <=> Propanoyl phosphate + CoA (R00921, EC 2.3.1.8). Catalysed by phosphate acetyltransferase: YPTS_2692.
* 2-Oxobutanoate <=> Propanoyl-CoA. 2-Oxobutanoate + CoA <=> Propanoyl-CoA + Formate (R06987, EC 2.3.1.54). Catalysed by formate C-acetyltransferase: YPTS_1509.
* Enzyme N6-(dihydrolipoyl)lysine => Enzyme N6-(lipoyl)lysine. Enzyme N6-(dihydrolipoyl)lysine + NAD+ <=> Enzyme N6-(lipoyl)lysine + NADH + H+ (R07618, EC 1.8.1.4). Catalysed by dihydrolipoyl dehydrogenase: YPTS_0124, YPTS_0745.
* Propanoate <=> Propanoyl phosphate. ATP + Propanoate <=> ADP + Propanoyl phosphate (R01353, EC 2.7.2.1). Catalysed by acetate kinase: YPTS_2691.
* Propenoyl-CoA => Propanoyl-CoA. Propanoyl-CoA + NADP+ <=> Propenoyl-CoA + NADPH + H+ (R00919, EC 1.3.1.-). Catalysed by acrylyl-CoA reductase (NADPH): YPTS_3754.
* beta-Alanine <=> 3-Oxopropanoate. beta-Alanine + 2-Oxoglutarate <=> 3-Oxopropanoate + L-Glutamate (R00908, EC 2.6.1.19). Catalysed by 4-aminobutyrate aminotransferase: YPTS_2916.
* Acetyl-CoA => Malonyl-CoA. ATP + Acetyl-CoA + HCO3- <=> ADP + Orthophosphate + Malonyl-CoA (R00742, EC 6.4.1.2). Catalysed by acetyl-CoA carboxylase, biotin carboxylase subunit: YPTS_3759; acetyl-CoA carboxylase carboxyl transferase subunit alpha: YPTS_3107; acetyl-CoA carboxylase carboxyl transferase subunit beta: YPTS_2711; acetyl-CoA carboxylase biotin carboxyl carrier protein: YPTS_3758.
* (S)-Methylmalonate semialdehyde => Propanoyl-CoA. (S)-Methylmalonate semialdehyde + CoA + NAD+ <=> Propanoyl-CoA + CO2 + NADH + H+ (R00935, EC 1.2.1.27). Catalysed by malonate-semialdehyde dehydrogenase (acetylating) / methylmalonate-semialdehyde dehydrogenase: YPTS_1126.
* Succinate <=> Succinyl-CoA. ATP + Succinate + CoA <=> ADP + Orthophosphate + Succinyl-CoA (R00405, EC 6.2.1.5). Catalysed by succinyl-CoA synthetase alpha subunit: YPTS_1227; succinyl-CoA synthetase beta subunit: YPTS_1226.
* Glycerone phosphate => Methylglyoxal. Glycerone phosphate <=> Methylglyoxal + Orthophosphate (R01016, EC 4.2.3.3). Catalysed by methylglyoxal synthase: YPTS_1565.
* Methylglyoxal => Hydroxyacetone. Methylglyoxal + NADPH + H+ <=> Hydroxyacetone + NADP+ (R02528, EC 1.1.1.-). Catalysed by NADP-dependent alcohol dehydrogenase: YPTS_3527.
